One subsystem of KBase model GCF_000696485.1, a genome-scale metabolic model of Halomonas campaniensis: 7 reactions and 15 genes.
The model file names no subsystems; reactions are grouped by the subsystem or pathway that their identifiers have in BiGG, VMH, KEGG or MetaCyc, so a group may be only a fragment of its pathway.

1. (S)-3-Hydroxybutanoyl-CoA:NAD+ oxidoreductase, EC 1.1.1.211, 1.1.1.35
   NAD + (S)-3-Hydroxybutyryl-CoA <=> NADH + H+ + Acetoacetyl-CoA  (cytosol)
   Genes: FF32_RS12170 and FF32_RS17635 and FF32_RS12045 and FF32_RS17640

2. Acetyl-CoA:acetyl-CoA C-acetyltransferase, EC 2.3.1.9
   2 Acetyl-CoA <=> CoA + Acetoacetyl-CoA  (cytosol)
   Genes: (FF32_RS07385 and FF32_RS12130 and FF32_RS12030 and FF32_RS07790 and FF32_RS12175) or (FF32_RS07385 and FF32_RS04645 and FF32_RS12130 and FF32_RS12030 and FF32_RS07790 and FF32_RS04450 and FF32_RS12175)

3. acyl-CoA dehydrogenase (octanoyl-CoA)
   NADH + H+ + (2E)-Octenoyl-CoA => NAD + Octanoyl-CoA  (cytosol)
   Genes: FF32_RS16130

4. acyl-CoA dehydrogenase (tetradecanoyl-CoA)
   NADH + H+ + (2E)-Tetradecenoyl-CoA => NAD + Myristoyl-CoA  (cytosol)
   Genes: FF32_RS16130

5. (S)-3-Hydroxybutanoyl-CoA 3-epimerase, EC 5.1.2.3
   (S)-3-Hydroxybutyryl-CoA <=> (R)-3-Hydroxybutanoyl-CoA  (cytosol)
   Genes: FF32_RS12170

6. (S)-3-Hydroxybutanoyl-CoA hydro-lyase, EC 4.2.1.-, 4.2.1.17, 4.2.1.55
   (S)-3-Hydroxybutyryl-CoA <=> H2O + Crotonyl-CoA  (cytosol)
   Genes: FF32_RS12170 and FF32_RS04435 and FF32_RS05075

7. Butanoyl-CoA:oxygen 2-oxidoreductase, EC 1.3.3.6, 1.3.8.1, 1.3.99.-
   Crotonyl-CoA + FADH2 => FAD + H+ + Butyryl-CoA  (cytosol)
   Genes: FF32_RS16510

Subsystem: Fatty Acid Degradation